Phosphatidylcholine Biosynthesis PC(16:1(9Z)/18:3(9Z,12Z,15Z)) (SMP0086848, PW087867)

Organism: Rattus norvegicus
Category: Metabolite Pathway / Metabolic
Propagated by homology from PW015213

Description:
Phosphatidylcholines (PC) are a class of phospholipids that incorporate a phosphocholine headgroup into a diacylglycerol backbone. They are the most abundant phospholipid in eukaryotic cell membranes and has both structural and signalling roles. In eukaryotes, there exist two phosphatidylcholine biosynthesis pathways: the Kennedy pathway and the methylation pathway. The Kennedy pathway begins with the direct phosphorylation of free choline into phosphocholine followed by conversion into CDP-choline and subsequently phosphatidylcholine. It is the major synthesis route in animals. The methylation pathway involves the 3 successive methylations of phosphatidylethanolamine to form phosphatidylcholine. The first reaction of the Kennedy pathway involves the cytosol-localized enzyme choline/ethanolamine kinase catalyzing the conversion of choline into phosphocholine. Second, choline-phosphate cytidylyltransferase, localized to the endoplasmic reticulum membrane, catalyzes the conversion of phosphocholine to CDP-choline. Last, choline/ethanolaminephosphotransferase catalyzes phosphatidylcholine biosynthesis from CDP-choline. It requires either magnesium or manganese ions as cofactors. A parallel Kennedy pathway forms phosphatidylethanolamine from ethanolamine - the only difference being a different enzyme, ethanolamine-phosphate cytidylyltransferase, catalyzing the second step. Phosphatidylethanolamine is also synthesized from phosphatidylserine in the mitochondrial membrane by phosphatidylserine decarboxylase. Phosphatidylethanolamine funnels into the methylation pathway in which phosphatidylethanolamine N-methyltransferase (PEMT) then catalyzes three sequential N-methylation steps to convert phosphatidylethanolamine to phosphatidylcholine. PEMT uses S-adenosyl-L-methionine as a methyl donor.

Steps:
1. PS(16:1(9Z)/18:3(9Z,12Z,15Z)) => PE(16:1(9Z)/18:3(9Z,12Z,15Z)) + Carbon dioxide; enzyme: Phosphatidylserine decarboxylase proenzyme, mitochondrial (Pisd)
2. Transport: PE(16:1(9Z)/18:3(9Z,12Z,15Z)) [Endoplasmic Reticulum Membrane] => PE(16:1(9Z)/18:3(9Z,12Z,15Z)) [Mitochondrial membrane]
3. Transport: PE(16:1(9Z)/18:3(9Z,12Z,15Z)) [Mitochondrial Inner Membrane] => PE(16:1(9Z)/18:3(9Z,12Z,15Z)) [Mitochondrial membrane]
4. PE(16:1(9Z)/18:3(9Z,12Z,15Z)) + S-Adenosylmethionine => S-Adenosylhomocysteine + PE-NMe(16:1(9Z)/18:3(9Z,12Z,15Z)); enzyme: Phosphatidylethanolamine N-methyltransferase (Pemt)
5. PE-NMe(16:1(9Z)/18:3(9Z,12Z,15Z)) + S-Adenosylmethionine => S-Adenosylhomocysteine + PE-NMe2(16:1(9Z)/18:3(9Z,12Z,15Z)); enzyme: Phosphatidylethanolamine N-methyltransferase (Pemt); EC 2.1.1.71
6. PE-NMe2(16:1(9Z)/18:3(9Z,12Z,15Z)) + S-Adenosylmethionine => S-Adenosylhomocysteine + PC(16:1(9Z)/18:3(9Z,12Z,15Z)); enzyme: Phosphatidylethanolamine N-methyltransferase (Pemt); EC 2.1.1.71
7. Transport: PC(16:1(9Z)/18:3(9Z,12Z,15Z)) [Endoplasmic Reticulum Membrane] => PC(16:1(9Z)/18:3(9Z,12Z,15Z)) [Mitochondrial membrane]
8. Ethanolamine + Adenosine triphosphate => Adenosine diphosphate + Hydrogen Ion + O-Phosphoethanolamine; enzyme: Choline/ethanolamine kinase (Chka); EC 2.7.1.82
9. Cytidine triphosphate + O-Phosphoethanolamine => CDP-Ethanolamine + Pyrophosphate; enzyme: Ethanolamine-phosphate cytidylyltransferase (Pcyt2); EC 2.7.7.14
10. CDP-Ethanolamine + DG(16:1(9Z)/18:3(9Z,12Z,15Z)/0:0) => Cytidine monophosphate + PE(16:1(9Z)/18:3(9Z,12Z,15Z)); enzyme: Cholinephosphotransferase 1 (Chpt1)
11. Choline + Adenosine triphosphate => Adenosine diphosphate + Phosphorylcholine; enzyme: Choline/ethanolamine kinase (Chka)
12. Cytidine triphosphate + Phosphorylcholine => CDP-Choline + Pyrophosphate; enzyme: Choline-phosphate cytidylyltransferase (Pcyt1a); EC 2.7.7.15
13. DG(16:1(9Z)/18:3(9Z,12Z,15Z)/0:0) + CDP-Choline => Cytidine monophosphate + Hydrogen Ion + PC(16:1(9Z)/18:3(9Z,12Z,15Z)); enzyme: Cholinephosphotransferase 1 (Chpt1)

Proteins:
Phosphatidylethanolamine N-methyltransferase (Pemt, Q08388); Phosphatidylserine decarboxylase proenzyme, mitochondrial (Pisd, D3ZAW2); Choline-phosphate cytidylyltransferase A (Pcyt1a, P19836); Ethanolamine-phosphate cytidylyltransferase (Pcyt2, O88637); Choline kinase alpha (Chka, Q01134); Cholinephosphotransferase 1 (Chpt1, Q66H21)

Metabolites:
Adenosine diphosphate; Adenosine triphosphate; CDP-Choline; CDP-Ethanolamine; Carbon dioxide; Choline; Cytidine monophosphate; Cytidine triphosphate; DG(16:1(9Z)/18:3(9Z,12Z,15Z)/0:0); Ethanolamine; Hydrogen Ion; O-Phosphoethanolamine; PC(16:1(9Z)/18:3(9Z,12Z,15Z)); PE(16:1(9Z)/18:3(9Z,12Z,15Z)); PE-NMe(16:1(9Z)/18:3(9Z,12Z,15Z)); PE-NMe2(16:1(9Z)/18:3(9Z,12Z,15Z)); PS(16:1(9Z)/18:3(9Z,12Z,15Z)); Phosphorylcholine; Pyrophosphate; S-Adenosylhomocysteine; S-Adenosylmethionine

References:
PMID 10493918, PMID 15489334, PMID 22673903, PMID 2166941, PMID 8381041